A KEGG organism pathway
Organism: Peribacillus frigoritolerans (Prokaryotes > Bacteria > Bacilli > Peribacillus) (part 5 of 9)
Genes are placed on KEGG's reference pathway by orthology. The organism may not use every step.

## Reaction sequence 65 (genes listed for only part of it)
6. New starting compound: Aminoimidazole ribotide <=> 4-Amino-2-methyl-5-(phosphooxymethyl)pyrimidine. Aminoimidazole ribotide + S-Adenosyl-L-methionine <=> 4-Amino-2-methyl-5-(phosphooxymethyl)pyrimidine + 5'-Deoxyadenosine + L-Methionine + Formate + CO (R03472, EC 4.1.99.17). Catalysed by phosphomethylpyrimidine synthase: thiC (L8956_04295).
7. 4-Amino-2-methyl-5-(phosphooxymethyl)pyrimidine <=> 4-Amino-5-hydroxymethyl-2-methylpyrimidine diphosphate. Reaction R04509 (thiD), as in step 3 of reaction sequence 48.
8. 4-Amino-5-hydroxymethyl-2-methylpyrimidine diphosphate + 2-(2-Carboxy-4-methylthiazol-5-yl)ethyl phosphate <=> Thiamin monophosphate. 4-Amino-5-hydroxymethyl-2-methylpyrimidine diphosphate + 2-(2-Carboxy-4-methylthiazol-5-yl)ethyl phosphate <=> Thiamin monophosphate + Diphosphate + CO2 (R10712, EC 2.5.1.3). Catalysed by thiamine-phosphate pyrophosphorylase: thiE.
9. Thiamin monophosphate <=> Thiamin diphosphate. Reaction R00617. No gene is listed for this step.

## Reaction sequence 66 (genes listed for only part of it)
1. L-Leucine <=> 4-Methyl-2-oxopentanoate. L-Leucine + 2-Oxoglutarate <=> 4-Methyl-2-oxopentanoate + L-Glutamate (R01090, EC 2.6.1.42). Catalysed by branched-chain amino acid aminotransferase: L8956_13340.
2. 4-Methyl-2-oxopentanoate + Enzyme N6-(lipoyl)lysine => [Dihydrolipoyllysine-residue (2-methylpropanoyl)transferase] S-(3-methylbutanoyl)dihydrolipoyllysine. 4-Methyl-2-oxopentanoate + Thiamin diphosphate <=> 3-Methyl-1-hydroxybutyl-ThPP + CO2 (R07601, EC 1.2.4.4). Catalysed by 2-oxoisovalerate dehydrogenase E1 component subunit alpha: pdhA (L8956_05715), L8956_10835, L8956_16740; 2-oxoisovalerate dehydrogenase E1 component subunit beta: L8956_05720, L8956_10840, L8956_16735. Then: 3-Methyl-1-hydroxybutyl-ThPP + Enzyme N6-(lipoyl)lysine <=> [Dihydrolipoyllysine-residue (2-methylpropanoyl)transferase] S-(3-methylbutanoyl)dihydrolipoyllysine + Thiamin diphosphate (R07602, EC 1.2.4.4). Catalysed by 2-oxoisovalerate dehydrogenase E1 component subunit alpha: pdhA, L8956_10835, L8956_16740; 2-oxoisovalerate dehydrogenase E1 component subunit beta: L8956_05720, L8956_10840, L8956_16735.
3. [Dihydrolipoyllysine-residue (2-methylpropanoyl)transferase] S-(3-methylbutanoyl)dihydrolipoyllysine <=> 3-Methylbutanoyl-CoA + Enzyme N6-(dihydrolipoyl)lysine. 3-Methylbutanoyl-CoA + Enzyme N6-(dihydrolipoyl)lysine <=> CoA + [Dihydrolipoyllysine-residue (2-methylpropanoyl)transferase] S-(3-methylbutanoyl)dihydrolipoyllysine (R04097, EC 2.3.1.168). Catalysed by 2-oxoisovalerate dehydrogenase E2 component (dihydrolipoyl transacylase): L8956_05725, L8956_16730.
4. Enzyme N6-(dihydrolipoyl)lysine <=> Enzyme N6-(lipoyl)lysine. Reaction R07618 (lpdA), as in step 6 of reaction sequence 3.
5. From the product of step 3: 3-Methylbutanoyl-CoA <=> 3-Methylcrotonyl-CoA. 3-Methylbutanoyl-CoA + FAD <=> 3-Methylcrotonyl-CoA + FADH2 (R04095, EC 1.3.8.7). Catalysed by acyl-CoA dehydrogenase: L8956_03785, L8956_07240, L8956_11560, L8956_12970.
6. 3-Methylcrotonyl-CoA <=> 3-Methylglutaconyl-CoA. Reaction R04138. No gene is listed for this step.
7. 3-Methylglutaconyl-CoA <=> (S)-3-Hydroxy-3-methylglutaryl-CoA. Reaction R02085. No gene is listed for this step.
8. (S)-3-Hydroxy-3-methylglutaryl-CoA <=> Acetoacetate. (S)-3-Hydroxy-3-methylglutaryl-CoA <=> Acetyl-CoA + Acetoacetate (R01360, EC 4.1.3.4). Catalysed by hydroxymethylglutaryl-CoA lyase: L8956_11940, L8956_12360.

## Reaction sequence 67 (genes listed for only part of it)
1. Phenylacetic acid <=> Phenylacetyl-CoA. ATP + Phenylacetic acid + CoA <=> AMP + Diphosphate + Phenylacetyl-CoA (R02539, EC 6.2.1.30). Catalysed by phenylacetate-CoA ligase: L8956_05420.
2. Phenylacetyl-CoA <=> 2-(1,2-Epoxy-1,2-dihydrophenyl)acetyl-CoA. Phenylacetyl-CoA + Oxygen + NADPH + H+ <=> 2-(1,2-Epoxy-1,2-dihydrophenyl)acetyl-CoA + H2O + NADP+ (R09838, EC 1.14.13.149). Catalysed by ring-1,2-phenylacetyl-CoA epoxidase subunit PaaA: paaG (L8956_05435); ring-1,2-phenylacetyl-CoA epoxidase subunit PaaB: paaB (L8956_05440); ring-1,2-phenylacetyl-CoA epoxidase subunit PaaC: paaC (L8956_05445); ring-1,2-phenylacetyl-CoA epoxidase subunit PaaD: paaJ (L8956_05450).
3. 2-(1,2-Epoxy-1,2-dihydrophenyl)acetyl-CoA <=> 2-Oxepin-2(3H)-ylideneacetyl-CoA (R09837, EC 5.3.3.18). Catalysed by 2-(1,2-epoxy-1,2-dihydrophenyl)acetyl-CoA isomerase: L8956_05465, L8956_07290.
4. 2-Oxepin-2(3H)-ylideneacetyl-CoA <=> 3-Oxo-5,6-dehydrosuberyl-CoA semialdehyde. Reaction R09836. No gene is listed for this step.
5. 3-Oxo-5,6-dehydrosuberyl-CoA semialdehyde <=> 3-Oxo-5,6-dehydrosuberyl-CoA. Reaction R09820. No gene is listed for this step.
6. 3-Oxo-5,6-dehydrosuberyl-CoA <=> 5-Carboxy-2-pentenoyl-CoA. 3-Oxo-5,6-dehydrosuberyl-CoA + CoA <=> 5-Carboxy-2-pentenoyl-CoA + Acetyl-CoA (R09839, EC 2.3.1.223). Catalysed by 2-(1,2-epoxy-1,2-dihydrophenyl)acetyl-CoA isomerase: L8956_05465, L8956_07290.
7. 5-Carboxy-2-pentenoyl-CoA <=> (3S)-3-Hydroxyadipyl-CoA. 5-Carboxy-2-pentenoyl-CoA + H2O <=> (3S)-3-Hydroxyadipyl-CoA (R06942, EC 4.2.1.17). Catalysed by enoyl-CoA hydratase: L8956_05460.
8. (3S)-3-Hydroxyadipyl-CoA <=> 3-Oxoadipyl-CoA. (3S)-3-Hydroxyadipyl-CoA + NAD+ <=> 3-Oxoadipyl-CoA + NADH + H+ (R06941, EC 1.1.1.157). Catalysed by 3-hydroxybutyryl-CoA dehydrogenase: L8956_03270, L8956_05475, L8956_07260, L8956_20380, L8956_25795.
9. 3-Oxoadipyl-CoA <=> Succinyl-CoA. Succinyl-CoA + Acetyl-CoA <=> CoA + 3-Oxoadipyl-CoA (R00829, EC 2.3.1.16). Catalysed by acetyl-CoA acyltransferase: L8956_03790, L8956_24635.

## Reaction sequence 68 (genes listed for only part of it)
1. Uroporphyrinogen III <=> Precorrin 2. Reaction R03194 (cobA), as in step 6 of reaction sequence 21.
2. Precorrin 2 <=> Precorrin 3A. S-Adenosyl-L-methionine + Precorrin 2 <=> S-Adenosyl-L-homocysteine + Precorrin 3A + H+ (R03948, EC 2.1.1.130). Catalysed by precorrin-2/cobalt-factor-2 C20-methyltransferase: cobI.
3. Precorrin 3A <=> Precorrin 3B. Reaction R05217. No gene is listed for this step.
4. Precorrin 3B <=> Precorrin 4. Reaction R05180. No gene is listed for this step.
5. Precorrin 4 <=> Precorrin 5. S-Adenosyl-L-methionine + Precorrin 4 <=> S-Adenosyl-L-homocysteine + Precorrin 5 (R05181, EC 2.1.1.133). Catalysed by precorrin-4/cobalt-precorrin-4 C11-methyltransferase: cobM.
6. Precorrin 5 <=> Precorrin 6X. Reaction R05219. No gene is listed for this step.
7. Precorrin 6X <=> Precorrin 6Y. Precorrin 6Y + NADP+ <=> Precorrin 6X + NADPH + H+ (R05150, EC 1.3.1.54). Catalysed by precorrin-6A/cobalt-precorrin-6A reductase: cobK.
8. Precorrin 6Y <=> Precorrin 8X. 2 S-Adenosyl-L-methionine + Precorrin 6Y <=> 2 S-Adenosyl-L-homocysteine + Precorrin 8X + CO2 (R05149, EC 2.1.1.132). Catalysed by precorrin-6B C5,15-methyltransferase / cobalt-precorrin-6B C5,C15-methyltransferase: L8956_11285.
9. Precorrin 8X <=> Hydrogenobyrinate (R05177, EC 5.4.99.61). Catalysed by precorrin-8X/cobalt-precorrin-8 methylmutase: L8956_11275.
10. Hydrogenobyrinate <=> Hydrogenobyrinate a,c diamide. Hydrogenobyrinate + 2 L-Glutamine + 2 ATP + 2 H2O <=> Hydrogenobyrinate a,c diamide + 2 Orthophosphate + 2 L-Glutamate + 2 ADP (R05224, EC 6.3.5.9). Catalysed by cobyrinic acid a,c-diamide synthase: L8956_11305.
11. Hydrogenobyrinate a,c diamide <=> Cob(II)yrinate a,c diamide. Reaction R05227. No gene is listed for this step.

## Reaction sequence 69 (genes listed for only part of it)
1. L-Tryptophan <=> L-Formylkynurenine. L-Tryptophan + Oxygen <=> L-Formylkynurenine (R00678, EC 1.13.11.11). Catalysed by tryptophan 2,3-dioxygenase: kynA (L8956_06865), kynA (L8956_20040).
2. L-Formylkynurenine <=> L-Kynurenine. L-Formylkynurenine + H2O <=> Formate + L-Kynurenine (R01959, EC 3.5.1.9). Catalysed by arylformamidase: kynB (L8956_06870), kynB (L8956_20045).
3. L-Kynurenine <=> 3-Hydroxy-L-kynurenine. Reaction R01960. No gene is listed for this step.
4. 3-Hydroxy-L-kynurenine <=> 3-Hydroxyanthranilate. 3-Hydroxy-L-kynurenine + H2O <=> 3-Hydroxyanthranilate + L-Alanine (R02668, EC 3.7.1.3). Catalysed by kynureninase: kynU (L8956_20030).
5. 3-Hydroxyanthranilate <=> 2-Amino-3-carboxymuconate semialdehyde. 3-Hydroxyanthranilate + Oxygen <=> 2-Amino-3-carboxymuconate semialdehyde (R02665, EC 1.13.11.6). Catalysed by 3-hydroxyanthranilate 3,4-dioxygenase: L8956_11360.
6. 2-Amino-3-carboxymuconate semialdehyde <=> Quinolinate. Quinolinate + H2O <=> 2-Amino-3-carboxymuconate semialdehyde (R04293). Non-enzymatic.
7. Quinolinate <=> Nicotinate D-ribonucleotide. Reaction R03348 (nadC), as in step 3 of reaction sequence 24.
8. Nicotinate D-ribonucleotide <=> Deamino-NAD+. Reaction R03005 (nadD, L8956_17485), as in step 4 of reaction sequence 24.
9. Deamino-NAD+ <=> NAD+. Reaction R00189 (nadE), as in step 5 of reaction sequence 24.

## Reaction sequence 70 (genes listed for only part of it)
1. Oxaloacetate + Propanoyl-CoA <=> 2-Methylcitrate. 2-Methylcitrate + CoA <=> Propanoyl-CoA + Oxaloacetate + H2O (R00931, EC 2.3.3.5). Catalysed by 2-methylcitrate synthase: citZ.
2. 2-Methylcitrate <=> 2-Methyl-trans-aconitate. Reaction R11263. No gene is listed for this step.
3. 2-Methyl-trans-aconitate <=> (Z)-But-2-ene-1,2,3-tricarboxylate. Reaction R11264. No gene is listed for this step.
4. (Z)-But-2-ene-1,2,3-tricarboxylate <=> (2S,3R)-3-Hydroxybutane-1,2,3-tricarboxylate. (2S,3R)-3-Hydroxybutane-1,2,3-tricarboxylate <=> (Z)-But-2-ene-1,2,3-tricarboxylate + H2O (R04425, EC 4.2.1.99). Catalysed by aconitate hydratase A / 2-methylisocitrate dehydratase: acnA.
5. (2S,3R)-3-Hydroxybutane-1,2,3-tricarboxylate <=> Succinate. (2S,3R)-3-Hydroxybutane-1,2,3-tricarboxylate <=> Pyruvate + Succinate (R00409, EC 4.1.3.30). Catalysed by isocitrate/methylisocitrate lyase: aceA.
6. Succinate <=> Fumarate. Reaction R02164 (sdhA, sdhB, L8956_18485), as in step 8 of reaction sequence 3.
7. Fumarate <=> (S)-Malate. Reaction R01082 (L8956_03235, fumC), as in step 9 of reaction sequence 3.
8. (S)-Malate <=> Oxaloacetate. Reaction R00342 (mdh), as in step 10 of reaction sequence 3. Alternatively: Reaction R00361 (L8956_03305), as in step 10 of reaction sequence 3.

## Reaction sequence 71
1. L-Glutamine <=> Carbamoyl phosphate. 2 ATP + L-Glutamine + HCO3- + H2O <=> 2 ADP + Orthophosphate + L-Glutamate + Carbamoyl phosphate (R00575, EC 6.3.5.5). Catalysed by carbamoyl-phosphate synthase large subunit: L8956_06420, carB (L8956_08075); carbamoyl-phosphate synthase small subunit: L8956_06415, L8956_08070.
2. Carbamoyl phosphate <=> N-Carbamoyl-L-aspartate. Carbamoyl phosphate + L-Aspartate <=> Orthophosphate + N-Carbamoyl-L-aspartate (R01397, EC 2.1.3.2). Catalysed by aspartate carbamoyltransferase catalytic subunit: L8956_08060.
3. N-Carbamoyl-L-aspartate <=> (S)-Dihydroorotate. (S)-Dihydroorotate + H2O <=> N-Carbamoyl-L-aspartate (R01993, EC 3.5.2.3). Catalysed by dihydroorotase: L8956_08065, L8956_11700.
4. (S)-Dihydroorotate <=> Orotate. (S)-Dihydroorotate + NAD+ <=> Orotate + H+ + NADH (R01869, EC 1.3.1.14). Catalysed by dihydroorotate dehydrogenase electron transfer subunit: L8956_08080; dihydroorotate dehydrogenase (NAD+) catalytic subunit: L8956_08085.
5. Orotate + 5-Phospho-alpha-D-ribose 1-diphosphate <=> Orotidine 5'-phosphate. Orotidine 5'-phosphate + Diphosphate <=> Orotate + 5-Phospho-alpha-D-ribose 1-diphosphate (R01870, EC 2.4.2.10). Catalysed by orotate phosphoribosyltransferase: pyrE (L8956_08095).
6. Orotidine 5'-phosphate <=> UMP. Orotidine 5'-phosphate <=> UMP + CO2 (R00965, EC 4.1.1.23). Catalysed by orotidine-5'-phosphate decarboxylase: pyrF (L8956_08090).

## Reaction sequence 72 (genes listed for only part of it)
1. L-Tryptophan <=> L-Formylkynurenine. Reaction R00678 (kynA), as in step 1 of reaction sequence 69.
2. L-Formylkynurenine <=> L-Kynurenine. Reaction R01959 (kynB), as in step 2 of reaction sequence 69.
3. L-Kynurenine <=> 3-Hydroxy-L-kynurenine. Reaction R01960. No gene is listed for this step.
4. 3-Hydroxy-L-kynurenine <=> 3-Hydroxyanthranilate. Reaction R02668 (kynU), as in step 4 of reaction sequence 69.
5. 3-Hydroxyanthranilate <=> 2-Amino-3-carboxymuconate semialdehyde. Reaction R02665 (L8956_11360), as in step 5 of reaction sequence 69.
6. 2-Amino-3-carboxymuconate semialdehyde <=> 2-Aminomuconate semialdehyde. 2-Amino-3-carboxymuconate semialdehyde <=> 2-Aminomuconate semialdehyde + CO2 (R04323, EC 4.1.1.45). Catalysed by aminocarboxymuconate-semialdehyde decarboxylase: L8956_11365.
7. 2-Aminomuconate semialdehyde <=> 2-Aminomuconate. 2-Aminomuconate semialdehyde + NAD+ + H2O <=> 2-Aminomuconate + H+ + NADH (R03889, EC 1.2.1.32). Catalysed by aminomuconate-semialdehyde/2-hydroxymuconate-6-semialdehyde dehydrogenase: L8956_11375.

## Reaction sequence 73 (genes listed for only part of it)
1. D-Gluconic acid <=> 2-Dehydro-3-deoxy-D-gluconate. Reaction R01538. No gene is listed for this step.
2. 2-Dehydro-3-deoxy-D-gluconate <=> 2-Dehydro-3-deoxy-6-phospho-D-gluconate. ATP + 2-Dehydro-3-deoxy-D-gluconate <=> ADP + 2-Dehydro-3-deoxy-6-phospho-D-gluconate (R01541, EC 2.7.1.45). Catalysed by 2-dehydro-3-deoxygluconokinase: L8956_11715, L8956_13625, L8956_13660, L8956_21575.
3. 2-Dehydro-3-deoxy-6-phospho-D-gluconate <=> D-Glyceraldehyde 3-phosphate + Pyruvate (R05605, EC 4.1.2.14). Catalysed by 2-dehydro-3-deoxyphosphogluconate aldolase / (4S)-4-hydroxy-2-oxoglutarate aldolase: L8956_13610, L8956_13655.
4. D-Glyceraldehyde 3-phosphate <=> 3-Phospho-D-glyceroyl phosphate. Reaction R01061 (gap, L8956_18730), as in step 6 of reaction sequence 10. Alternatively: Reaction R01063 (L8956_18730), as in step 6 of reaction sequence 10.
5. 3-Phospho-D-glyceroyl phosphate <=> 3-Phospho-D-glycerate. Reaction R01512 (L8956_24965), as in step 7 of reaction sequence 10.

## Reaction sequence 74 (genes listed for only part of it)
1. UDP <=> dUDP. Reaction R02018 (L8956_05575, L8956_16930, L8956_05570, L8956_13330), as in step 7 of reaction sequence 20.
2. dUDP <=> dUTP. Reaction R02331 (ndk), as in step 8 of reaction sequence 20.
3. dUTP <=> dUMP. Reaction R02100. No gene is listed for this step.
4. dUMP <=> dTMP. dUMP + 5,10-Methylenetetrahydrofolate <=> Dihydrofolate + dTMP (R02101, EC 2.1.1.45). Catalysed by thymidylate synthase: L8956_14920.
5. dTMP <=> dTDP. ATP + dTMP <=> ADP + dTDP (R02094, EC 2.7.4.9). Catalysed by dTMP kinase: tmk (L8956_00175).
6. dTDP <=> dTTP. ATP + dTDP <=> ADP + dTTP (R02093, EC 2.7.4.6). Catalysed by nucleoside-diphosphate kinase: ndk.

## Reaction sequence 75 (genes listed for only part of it)
1. 3,4-Dihydroxyphenylacetate <=> 2-Hydroxy-5-carboxymethylmuconate semialdehyde. Reaction R03303. No gene is listed for this step.
2. 2-Hydroxy-5-carboxymethylmuconate semialdehyde <=> 5-Carboxymethyl-2-hydroxymuconate. 2-Hydroxy-5-carboxymethylmuconate semialdehyde + NAD+ + H2O <=> 5-Carboxymethyl-2-hydroxymuconate + NADH + H+ (R04418, EC 1.2.1.60). Catalysed by 5-carboxymethyl-2-hydroxymuconic-semialdehyde dehydrogenase: hpaE (L8956_15940).
3. 5-Carboxymethyl-2-hydroxymuconate <=> 5-Carboxy-2-oxohept-3-enedioate (R04379, EC 5.3.3.10). Catalysed by 5-carboxymethyl-2-hydroxymuconate isomerase: L8956_15910.
4. 5-Carboxy-2-oxohept-3-enedioate <=> 2-Hydroxyhepta-2,4-dienedioate. 5-Carboxy-2-oxohept-3-enedioate <=> 2-Hydroxyhepta-2,4-dienedioate + CO2 (R04380, EC 4.1.1.68). Catalysed by 5-oxopent-3-ene-1,2,5-tricarboxylate decarboxylase / 2-hydroxyhepta-2,4-diene-1,7-dioate isomerase: L8956_15900, L8956_15905.
5. 2-Hydroxyhepta-2,4-dienedioate <=> 2-Oxohept-3-enedioate. 2-Oxohept-3-enedioate <=> 2-Hydroxyhepta-2,4-dienedioate (R04134, EC 5.3.3.-). Catalysed by 5-oxopent-3-ene-1,2,5-tricarboxylate decarboxylase / 2-hydroxyhepta-2,4-diene-1,7-dioate isomerase: L8956_15900, L8956_15905.

## Reaction sequence 76 (genes listed for only part of it)
1. Xanthine <=> Urate. Reaction R02103 or R02107. No gene is listed for this step.
2. Urate <=> 5-Hydroxyisourate. Urate + Oxygen + H2O <=> 5-Hydroxyisourate + Hydrogen peroxide (R02106, EC 1.7.3.3). Catalysed by urate oxidase / 2-oxo-4-hydroxy-4-carboxy-5-ureidoimidazoline decarboxylase: pucL (L8956_22270).
3. 5-Hydroxyisourate <=> 5-Hydroxy-2-oxo-4-ureido-2,5-dihydro-1H-imidazole-5-carboxylate. 5-Hydroxyisourate + H2O <=> 5-Hydroxy-2-oxo-4-ureido-2,5-dihydro-1H-imidazole-5-carboxylate (R06601, EC 3.5.2.17). Catalysed by 5-hydroxyisourate hydrolase: uraH (L8956_22265).
4. 5-Hydroxy-2-oxo-4-ureido-2,5-dihydro-1H-imidazole-5-carboxylate <=> (S)-Allantoin. 5-Hydroxy-2-oxo-4-ureido-2,5-dihydro-1H-imidazole-5-carboxylate <=> (S)-Allantoin + CO2 (R06604, EC 4.1.1.97). Catalysed by 2-oxo-4-hydroxy-4-carboxy-5-ureidoimidazoline decarboxylase: uraD (L8956_22275); urate oxidase / 2-oxo-4-hydroxy-4-carboxy-5-ureidoimidazoline decarboxylase: pucL.
5. (S)-Allantoin <=> Allantoate. (S)-Allantoin + H2O <=> Allantoate (R02425, EC 3.5.2.5). Catalysed by allantoinase: allB (L8956_05330), L8956_05375.
6. Allantoate <=> Urea. Reaction R02422. No gene is listed for this step.

## Reaction sequence 77 (genes listed for only part of it)
1. D-Galacturonate <=> D-Tagaturonate. Reaction R01983. No gene is listed for this step.
2. D-Tagaturonate <=> D-Altronate. D-Altronate + NAD+ <=> D-Tagaturonate + NADH + H+ (R02555, EC 1.1.1.58). Catalysed by tagaturonate reductase: L8956_13570.
3. D-Altronate <=> 2-Dehydro-3-deoxy-D-gluconate. D-Altronate <=> 2-Dehydro-3-deoxy-D-gluconate + H2O (R01540, EC 4.2.1.7). Catalysed by altronate hydrolase: L8956_13580; altronate dehydratase small subunit: L8956_13700; altronate dehydratase large subunit: L8956_13695.
4. 2-Dehydro-3-deoxy-D-gluconate <=> 2-Dehydro-3-deoxy-6-phospho-D-gluconate. Reaction R01541 (L8956_11715, L8956_13625, L8956_13660, L8956_21575), as in step 2 of reaction sequence 73.
5. 2-Dehydro-3-deoxy-6-phospho-D-gluconate <=> Pyruvate + D-Glyceraldehyde 3-phosphate. Reaction R05605 (L8956_13610, L8956_13655), as in step 3 of reaction sequence 73.

## Reaction sequence 78 (genes listed for only part of it)
1. L-Lysine <=> Cadaverine. Reaction R00462. No gene is listed for this step.
2. Cadaverine <=> 5-Aminopentanal. Cadaverine + 2-Oxoglutarate <=> 5-Aminopentanal + L-Glutamate (R12214, EC 2.6.1.82). Catalysed by putrescine aminotransferase: L8956_16160.
3. 5-Aminopentanal <=> 5-Aminopentanoate. Reaction R12215. No gene is listed for this step.
4. 5-Aminopentanoate <=> 5-Oxopentanoate. Reaction R02274. No gene is listed for this step.
5. 5-Oxopentanoate <=> Glutarate. 5-Oxopentanoate + NAD+ + H2O <=> Glutarate + NADH + H+ (R02401, EC 1.2.1.20). Catalysed by succinate-semialdehyde dehydrogenase / glutarate-semialdehyde dehydrogenase: L8956_02980, L8956_15405.
6. Glutarate + 2-Oxoglutarate <=> (S)-2-Hydroxyglutarate + Succinate. Glutarate + 2-Oxoglutarate + Oxygen <=> (S)-2-Hydroxyglutarate + Succinate + CO2 (R12216, EC 1.14.11.64). Catalysed by glutarate dioxygenase: csiD (L8956_12845).
7. (S)-2-Hydroxyglutarate <=> 2-Oxoglutarate. (S)-2-Hydroxyglutarate + Quinone <=> 2-Oxoglutarate + Hydroquinone (R12217, EC 1.1.5.13). Catalysed by (S)-2-hydroxyglutarate dehydrogenase: lhgO (L8956_12855).

## Reaction sequence 79 (genes listed for only part of it)
1. AMP <=> IMP. Reaction R00181. No gene is listed for this step.
2. IMP <=> Inosine. IMP + H2O <=> Inosine + Orthophosphate (R01126, EC 3.1.3.5). Catalysed by 5'-nucleotidase: L8956_22800; 2',3'-cyclic-nucleotide 2'-phosphodiesterase / 3'-nucleotidase / 5'-nucleotidase: L8956_24105.
3. From the substrate of step 1: AMP <=> Adenosine. AMP + H2O <=> Adenosine + Orthophosphate (R00183, EC 3.1.3.5). Catalysed by 5'-nucleotidase: L8956_22800; 2',3'-cyclic-nucleotide 2'-phosphodiesterase / 3'-nucleotidase / 5'-nucleotidase: L8956_24105.
4. Adenosine <=> Inosine. Adenosine + H2O <=> Inosine + Ammonia (R01560, EC 3.5.4.4). Catalysed by purine-nucleoside/S-methyl-5'-thioadenosine phosphorylase / adenosine deaminase: pgeF.
5. Inosine <=> Hypoxanthine. Inosine + Orthophosphate <=> Hypoxanthine + alpha-D-Ribose 1-phosphate (R01863, EC 2.4.2.1). Catalysed by purine-nucleoside phosphorylase: L8956_16485; purine-nucleoside phosphorylase: deoD (L8956_14745); purine-nucleoside/S-methyl-5'-thioadenosine phosphorylase / adenosine deaminase: pgeF.
6. Hypoxanthine <=> Xanthine. Reaction R01768 or R01769. No gene is listed for this step.
7. Xanthine <=> Urate. Reaction R02103 or R02107. No gene is listed for this step.

## Reaction sequence 80
1. Chorismate <=> Prephenate (R01715, EC 5.4.99.5). Catalysed by chorismate mutase: aroH (L8956_16090); chorismate mutase: L8956_18145; 3-deoxy-7-phosphoheptulonate synthase / chorismate mutase: L8956_19095.
2. Prephenate <=> Phenylpyruvate. Prephenate <=> Phenylpyruvate + H2O + CO2 (R01373, EC 4.2.1.51, 4.2.1.91). Catalysed by cyclohexadienyl dehydratase: L8956_22710; prephenate dehydratase: pheA (L8956_18140).
3. Phenylpyruvate <=> L-Phenylalanine. L-Phenylalanine + 2-Oxoglutarate <=> Phenylpyruvate + L-Glutamate (R00694, EC 2.6.1.1, 2.6.1.9). Catalysed by aspartate aminotransferase: L8956_15190, L8956_15955; histidinol-phosphate aminotransferase: hisC.

## Reaction sequence 81
1. Chorismate <=> Prephenate. Reaction R01715 (aroH, L8956_18145, L8956_19095), as in step 1 of reaction sequence 80.
2. Prephenate <=> 3-(4-Hydroxyphenyl)pyruvate. Prephenate + NAD+ <=> 3-(4-Hydroxyphenyl)pyruvate + CO2 + NADH + H+ (R01728, EC 1.3.1.12). Catalysed by prephenate dehydrogenase: L8956_16080.
3. 3-(4-Hydroxyphenyl)pyruvate <=> L-Tyrosine. L-Tyrosine + 2-Oxoglutarate <=> 3-(4-Hydroxyphenyl)pyruvate + L-Glutamate (R00734, EC 2.6.1.1, 2.6.1.9). Catalysed by aspartate aminotransferase: L8956_15190, L8956_15955; histidinol-phosphate aminotransferase: hisC.

## Reaction sequence 82 (genes listed for only part of it)
1. Tetrahydrofolate <=> 5,10-Methylenetetrahydrofolate. 5,10-Methylenetetrahydrofolate + Glycine + H2O <=> Tetrahydrofolate + L-Serine (R00945, EC 2.1.2.1). Catalysed by glycine hydroxymethyltransferase: L8956_25660.
2. 5,10-Methylenetetrahydrofolate <=> 5,10-Methenyltetrahydrofolate. 5,10-Methylenetetrahydrofolate + NADP+ <=> 5,10-Methenyltetrahydrofolate + NADPH (R01220, EC 1.5.1.5). Catalysed by methylenetetrahydrofolate dehydrogenase (NADP+) / methenyltetrahydrofolate cyclohydrolase: folD (L8956_16820).
3. 5,10-Methenyltetrahydrofolate <=> 10-Formyltetrahydrofolate. 5,10-Methenyltetrahydrofolate + H2O <=> 10-Formyltetrahydrofolate + H+ (R01655, EC 3.5.4.9). Catalysed by methylenetetrahydrofolate dehydrogenase (NADP+) / methenyltetrahydrofolate cyclohydrolase: folD.
4. 10-Formyltetrahydrofolate <=> Tetrahydrofolate. Reaction R00943. No gene is listed for this step.

## Reaction sequence 83
1. Propanoyl-CoA <=> (S)-Methylmalonyl-CoA. ATP + Propanoyl-CoA + HCO3- <=> ADP + Orthophosphate + (S)-Methylmalonyl-CoA (R01859, EC 6.4.1.3). Catalysed by propionyl-CoA carboxylase beta subunit: L8956_10650, L8956_16670.
2. (S)-Methylmalonyl-CoA <=> (R)-Methylmalonyl-CoA. (R)-Methylmalonyl-CoA <=> (S)-Methylmalonyl-CoA (R02765, EC 5.1.99.1). Catalysed by methylmalonyl-CoA/ethylmalonyl-CoA epimerase: mce (L8956_16675).
3. (R)-Methylmalonyl-CoA <=> Succinyl-CoA (R00833, EC 5.4.99.2). Catalysed by methylmalonyl-CoA mutase: L8956_10655, scpA (L8956_10660), scpA (L8956_16720), L8956_16725.

## Reaction sequence 84 (genes listed for only part of it)
1. Pyruvate <=> (R)-2-Methylmalate. Reaction R07399. No gene is listed for this step.
2. (R)-2-Methylmalate <=> 2-Methylmaleate. (R)-2-Methylmalate <=> 2-Methylmaleate + H2O (R03896, EC 4.2.1.35). Catalysed by 3-isopropylmalate/(R)-2-methylmalate dehydratase large subunit: leuC; 3-isopropylmalate/(R)-2-methylmalate dehydratase small subunit: leuD.
3. 2-Methylmaleate <=> D-erythro-3-Methylmalate. 2-Methylmaleate + H2O <=> D-erythro-3-Methylmalate (R03898, EC 4.2.1.35). Catalysed by 3-isopropylmalate/(R)-2-methylmalate dehydratase large subunit: leuC; 3-isopropylmalate/(R)-2-methylmalate dehydratase small subunit: leuD.
4. D-erythro-3-Methylmalate <=> 2-Oxobutanoate. 2-Oxobutanoate + CO2 + NADH + H+ <=> D-erythro-3-Methylmalate + NAD+ (R00994, EC 1.1.1.85). Catalysed by 3-isopropylmalate dehydrogenase: leuB.

## Reaction sequence 85 (genes listed for only part of it)
1. Betaine <=> N,N-Dimethylglycine. Reaction R13016. No gene is listed for this step.
2. N,N-Dimethylglycine <=> Sarcosine. Reaction R01564 or R01565 or R13028. No gene is listed for this step.
3. Sarcosine <=> Glycine. Sarcosine + H2O + Oxygen <=> Glycine + Formaldehyde + Hydrogen peroxide (R00610, EC 1.5.3.1). Catalysed by sarcosine oxidase: solA (L8956_10970).
4. Glycine <=> L-Serine. Reaction R00945 (L8956_25660), as in step 1 of reaction sequence 82.
5. L-Serine <=> Pyruvate. L-Serine <=> Pyruvate + Ammonia (R00220, EC 4.3.1.17, 4.3.1.19). Catalysed by L-serine dehydratase: sdaAB (L8956_08205), sdaAA (L8956_08210), sdaAA (L8956_22875), sdaAB (L8956_22880); threonine dehydratase: ilvA (L8956_14910).

## Reaction sequence 86 (genes listed for only part of it)
1. GMP <=> Guanosine. GMP + H2O <=> Guanosine + Orthophosphate (R01227, EC 3.1.3.5). Catalysed by 5'-nucleotidase: L8956_22800; 2',3'-cyclic-nucleotide 2'-phosphodiesterase / 3'-nucleotidase / 5'-nucleotidase: L8956_24105.
2. Guanosine <=> Guanine. Guanosine + Orthophosphate <=> Guanine + alpha-D-Ribose 1-phosphate (R02147, EC 2.4.2.1). Catalysed by purine-nucleoside phosphorylase: L8956_16485; purine-nucleoside phosphorylase: deoD; purine-nucleoside/S-methyl-5'-thioadenosine phosphorylase / adenosine deaminase: pgeF.
3. Guanine <=> Xanthine. Guanine + H2O <=> Xanthine + Ammonia (R01676, EC 3.5.4.3). Catalysed by guanine deaminase: L8956_13415.
4. Xanthine <=> Urate. Reaction R02103 or R02107. No gene is listed for this step.

## Reaction sequence 87 (genes listed for only part of it)
1. D-Galactose <=> alpha-D-Galactose (R10619, EC 5.1.3.3). Catalysed by aldose 1-epimerase: L8956_06915, L8956_14280.
2. alpha-D-Galactose <=> alpha-D-Galactose 1-phosphate. Reaction R01092. No gene is listed for this step.
3. alpha-D-Galactose 1-phosphate + UDP-glucose <=> UDP-alpha-D-galactose + D-Glucose 1-phosphate. Reaction R00955. No gene is listed for this step.
4. UDP-alpha-D-galactose <=> UDP-glucose. UDP-glucose <=> UDP-alpha-D-galactose (R00291, EC 5.1.3.2). Catalysed by UDP-glucose 4-epimerase: L8956_14510, galE (L8956_17785), galE (L8956_23030).

## Reaction sequence 88 (genes listed for only part of it)
1. Catechol <=> cis,cis-Muconate. Catechol + Oxygen <=> cis,cis-Muconate (R00817, EC 1.13.11.1). Catalysed by catechol 1,2-dioxygenase: L8956_10360.
2. cis,cis-Muconate <=> (S)-5-Oxo-2,5-dihydrofuran-2-acetate (R06989, EC 5.5.1.1). Catalysed by muconate cycloisomerase: L8956_10345.
3. (S)-5-Oxo-2,5-dihydrofuran-2-acetate <=> 2-Oxo-2,3-dihydrofuran-5-acetate. Reaction R06990. No gene is listed for this step.
4. 2-Oxo-2,3-dihydrofuran-5-acetate <=> 3-Oxoadipate. Reaction R02991. No gene is listed for this step.

## Further reactions
- (25R)-3alpha,7alpha,12alpha-Trihydroxy-5beta-cholestan-26-oyl-CoA <=> (25S)-3alpha,7alpha,12alpha-Trihydroxy-5beta-cholestan-26-oyl-CoA (R08734, EC 5.1.99.4). Catalysed by alpha-methylacyl-CoA racemase: L8956_23925.
- (25R)-3alpha,7alpha-Dihydroxy-5beta-cholestanoyl-CoA <=> (25S)-3alpha,7alpha-Dihydroxy-5beta-cholestanoyl-CoA (R08739, EC 5.1.99.4). Catalysed by alpha-methylacyl-CoA racemase: L8956_23925.
- 3-Hydroxypropionyl-CoA <=> Propenoyl-CoA. 3-Hydroxypropionyl-CoA <=> Propenoyl-CoA + H2O (R03045, EC 4.2.1.17). Catalysed by enoyl-CoA hydratase: L8956_05460.
- Propenoyl-CoA <=> Propanoyl-CoA. Propanoyl-CoA + NADP+ <=> Propenoyl-CoA + NADPH + H+ (R00919, EC 1.3.1.-). Catalysed by acrylyl-CoA reductase (NADPH): L8956_23980.
- trans,trans-Farnesyl diphosphate <=> Presqualene diphosphate. 2 trans,trans-Farnesyl diphosphate <=> Diphosphate + Presqualene diphosphate (R00702, EC 2.5.1.21). Catalysed by farnesyl-diphosphate farnesyltransferase: L8956_16630.
- Presqualene diphosphate <=> Squalene. Presqualene diphosphate + NADPH + H+ <=> Diphosphate + Squalene + NADP+ (R02872, EC 2.5.1.21). Catalysed by farnesyl-diphosphate farnesyltransferase: L8956_16630.
- 3-Oxo-OPC8-CoA <=> OPC6-CoA. OPC6-CoA + Acetyl-CoA <=> CoA + 3-Oxo-OPC8-CoA (R07891, EC 2.3.1.16). Catalysed by acetyl-CoA acyltransferase: L8956_03790, L8956_24635.
- 3-Oxo-OPC6-CoA <=> OPC4-CoA. OPC4-CoA + Acetyl-CoA <=> CoA + 3-Oxo-OPC6-CoA (R07895, EC 2.3.1.16). Catalysed by acetyl-CoA acyltransferase: L8956_03790, L8956_24635.
- 3-Oxo-OPC4-CoA <=> (+)-7-Isojasmonic acid CoA. (+)-7-Isojasmonic acid CoA + Acetyl-CoA <=> CoA + 3-Oxo-OPC4-CoA (R07899, EC 2.3.1.16). Catalysed by acetyl-CoA acyltransferase: L8956_03790, L8956_24635.
- Pyruvate <=> Oxaloacetate. ATP + Pyruvate + HCO3- <=> ADP + Orthophosphate + Oxaloacetate (R00344, EC 6.4.1.1). Catalysed by pyruvate carboxylase: pyc (L8956_07740).
- (2S)-Ethylmalonyl-CoA <=> (2R)-Ethylmalonyl-CoA (R09979, EC 5.1.99.1). Catalysed by methylmalonyl-CoA/ethylmalonyl-CoA epimerase: mce.

This pathway is Metabolic pathways - Peribacillus frigoritolerans.
KEGG pathway pfri01100
